Pathway: Metabolic pathways - Enterococcus saigonensis (part 1 of 5)
KEGG pathway esg01100
Organism: Enterococcus saigonensis (Prokaryotes > Bacteria > Bacilli > Enterococcus)
Projected from a reference pathway through KEGG orthologs, so not all of it need apply to this organism.
Class: Pathway map

[Fatty acid biosynthesis, elongation (module M00083, complete in this genome)]
Step 1: Acetyl-[acyl-carrier protein] + Malonyl-[acyl-carrier protein] <=> Acetoacetyl-[acp]. Acetyl-[acyl-carrier protein] + Malonyl-[acyl-carrier protein] <=> Acetoacetyl-[acp] + CO2 + Acyl-carrier protein (R04355, EC 2.3.1.179). Catalysed by 3-oxoacyl-[acyl-carrier-protein] synthase II: fabF (EsVE80_11070).
Step 2: Acetoacetyl-[acp] <=> (3R)-3-Hydroxybutanoyl-[acyl-carrier protein]. (3R)-3-Hydroxybutanoyl-[acyl-carrier protein] + NADP+ <=> Acetoacetyl-[acp] + NADPH + H+ (R04533, EC 1.1.1.100). Catalysed by 3-oxoacyl-[acyl-carrier protein] reductase: EsVE80_01600, EsVE80_02480, fabG (EsVE80_11060).
Step 3: (3R)-3-Hydroxybutanoyl-[acyl-carrier protein] <=> But-2-enoyl-[acyl-carrier protein]. (3R)-3-Hydroxybutanoyl-[acyl-carrier protein] <=> But-2-enoyl-[acyl-carrier protein] + H2O (R04428, EC 4.2.1.59). Catalysed by 3-hydroxyacyl-[acyl-carrier-protein] dehydratase: fabZ (EsVE80_11090), fabZ2 (EsVE80_13740).
Step 4: But-2-enoyl-[acyl-carrier protein] <=> Butyryl-[acp]. Butyryl-[acp] + NAD+ <=> But-2-enoyl-[acyl-carrier protein] + NADH + H+ (R04429, EC 1.3.1.9). Catalysed by enoyl-[acyl-carrier protein] reductase I: fabI (EsVE80_13750). Alternatively: Butyryl-[acp] + NADP+ <=> But-2-enoyl-[acyl-carrier protein] + NADPH + H+ (R04430, EC 1.3.1.10). Catalysed by enoyl-[acyl-carrier protein] reductase I: fabI.
Step 5: Butyryl-[acp] + Malonyl-[acyl-carrier protein] <=> 3-Oxohexanoyl-[acp]. Butyryl-[acp] + Malonyl-[acyl-carrier protein] <=> 3-Oxohexanoyl-[acp] + CO2 + Acyl-carrier protein (R04952, EC 2.3.1.179). Catalysed by 3-oxoacyl-[acyl-carrier-protein] synthase II: fabF.
Step 6: 3-Oxohexanoyl-[acp] <=> (3R)-3-Hydroxyhexanoyl-[acyl-carrier protein]. (3R)-3-Hydroxyhexanoyl-[acyl-carrier protein] + NADP+ <=> 3-Oxohexanoyl-[acp] + NADPH + H+ (R04953, EC 1.1.1.100). Catalysed by 3-oxoacyl-[acyl-carrier protein] reductase: EsVE80_01600, EsVE80_02480, fabG.
Step 7: (3R)-3-Hydroxyhexanoyl-[acyl-carrier protein] <=> trans-Hex-2-enoyl-[acp]. (3R)-3-Hydroxyhexanoyl-[acyl-carrier protein] <=> trans-Hex-2-enoyl-[acp] + H2O (R04954, EC 4.2.1.59). Catalysed by 3-hydroxyacyl-[acyl-carrier-protein] dehydratase: fabZ, fabZ2.
Step 8: trans-Hex-2-enoyl-[acp] <=> Hexanoyl-[acp]. Hexanoyl-[acp] + NAD+ <=> trans-Hex-2-enoyl-[acp] + NADH + H+ (R04955, EC 1.3.1.9). Catalysed by enoyl-[acyl-carrier protein] reductase I: fabI. Alternatively: Hexanoyl-[acp] + NADP+ <=> trans-Hex-2-enoyl-[acp] + NADPH + H+ (R04956, EC 1.3.1.10). Catalysed by enoyl-[acyl-carrier protein] reductase I: fabI.
Step 9: Hexanoyl-[acp] + Malonyl-[acyl-carrier protein] <=> 3-Oxooctanoyl-[acp]. Hexanoyl-[acp] + Malonyl-[acyl-carrier protein] <=> 3-Oxooctanoyl-[acp] + CO2 + Acyl-carrier protein (R04957, EC 2.3.1.179). Catalysed by 3-oxoacyl-[acyl-carrier-protein] synthase II: fabF.
Step 10: 3-Oxooctanoyl-[acp] <=> (3R)-3-Hydroxyoctanoyl-[acyl-carrier protein]. (3R)-3-Hydroxyoctanoyl-[acyl-carrier protein] + NADP+ <=> 3-Oxooctanoyl-[acp] + NADPH + H+ (R04536, EC 1.1.1.100). Catalysed by 3-oxoacyl-[acyl-carrier protein] reductase: EsVE80_01600, EsVE80_02480, fabG.
Step 11: (3R)-3-Hydroxyoctanoyl-[acyl-carrier protein] <=> trans-Oct-2-enoyl-[acp]. (3R)-3-Hydroxyoctanoyl-[acyl-carrier protein] <=> trans-Oct-2-enoyl-[acp] + H2O (R04537, EC 4.2.1.59). Catalysed by 3-hydroxyacyl-[acyl-carrier-protein] dehydratase: fabZ, fabZ2.
Step 12: trans-Oct-2-enoyl-[acp] <=> Octanoyl-[acp]. Octanoyl-[acp] + NAD+ <=> trans-Oct-2-enoyl-[acp] + NADH + H+ (R04958, EC 1.3.1.9). Catalysed by enoyl-[acyl-carrier protein] reductase I: fabI. Alternatively: Octanoyl-[acp] + NADP+ <=> trans-Oct-2-enoyl-[acp] + NADPH + H+ (R04959, EC 1.3.1.10). Catalysed by enoyl-[acyl-carrier protein] reductase I: fabI.
Step 13: Octanoyl-[acp] + Malonyl-[acyl-carrier protein] <=> 3-Oxodecanoyl-[acp]. Octanoyl-[acp] + Malonyl-[acyl-carrier protein] <=> 3-Oxodecanoyl-[acp] + CO2 + Acyl-carrier protein (R04960, EC 2.3.1.179). Catalysed by 3-oxoacyl-[acyl-carrier-protein] synthase II: fabF.
Step 14: 3-Oxodecanoyl-[acp] <=> (3R)-3-Hydroxydecanoyl-[acyl-carrier protein]. (3R)-3-Hydroxydecanoyl-[acyl-carrier protein] + NADP+ <=> 3-Oxodecanoyl-[acp] + NADPH (R04534, EC 1.1.1.100). Catalysed by 3-oxoacyl-[acyl-carrier protein] reductase: EsVE80_01600, EsVE80_02480, fabG.
Step 15: (3R)-3-Hydroxydecanoyl-[acyl-carrier protein] <=> trans-Dec-2-enoyl-[acp]. (3R)-3-Hydroxydecanoyl-[acyl-carrier protein] <=> trans-Dec-2-enoyl-[acp] + H2O (R04535, EC 4.2.1.59). Catalysed by 3-hydroxyacyl-[acyl-carrier-protein] dehydratase: fabZ, fabZ2.
Step 16: trans-Dec-2-enoyl-[acp] <=> Decanoyl-[acp]. Decanoyl-[acp] + NAD+ <=> trans-Dec-2-enoyl-[acp] + NADH + H+ (R04961, EC 1.3.1.9). Catalysed by enoyl-[acyl-carrier protein] reductase I: fabI. Alternatively: Decanoyl-[acp] + NADP+ <=> trans-Dec-2-enoyl-[acp] + NADPH + H+ (R04962, EC 1.3.1.10). Catalysed by enoyl-[acyl-carrier protein] reductase I: fabI.
Step 17: Decanoyl-[acp] + Malonyl-[acyl-carrier protein] <=> 3-Oxododecanoyl-[acp]. Decanoyl-[acp] + Malonyl-[acyl-carrier protein] <=> 3-Oxododecanoyl-[acp] + CO2 + Acyl-carrier protein (R04963, EC 2.3.1.179). Catalysed by 3-oxoacyl-[acyl-carrier-protein] synthase II: fabF.
Step 18: 3-Oxododecanoyl-[acp] <=> (3R)-3-Hydroxydodecanoyl-[acyl-carrier protein]. (3R)-3-Hydroxydodecanoyl-[acyl-carrier protein] + NADP+ <=> 3-Oxododecanoyl-[acp] + NADPH + H+ (R04964, EC 1.1.1.100). Catalysed by 3-oxoacyl-[acyl-carrier protein] reductase: EsVE80_01600, EsVE80_02480, fabG.
Step 19: (3R)-3-Hydroxydodecanoyl-[acyl-carrier protein] <=> trans-Dodec-2-enoyl-[acp]. (3R)-3-Hydroxydodecanoyl-[acyl-carrier protein] <=> trans-Dodec-2-enoyl-[acp] + H2O (R04965, EC 4.2.1.59). Catalysed by 3-hydroxyacyl-[acyl-carrier-protein] dehydratase: fabZ, fabZ2.
Step 20: trans-Dodec-2-enoyl-[acp] <=> Dodecanoyl-[acyl-carrier protein]. Dodecanoyl-[acyl-carrier protein] + NAD+ <=> trans-Dodec-2-enoyl-[acp] + NADH + H+ (R04724, EC 1.3.1.9). Catalysed by enoyl-[acyl-carrier protein] reductase I: fabI. Alternatively: Dodecanoyl-[acyl-carrier protein] + NADP+ <=> trans-Dodec-2-enoyl-[acp] + NADPH + H+ (R04725, EC 1.3.1.10). Catalysed by enoyl-[acyl-carrier protein] reductase I: fabI.
Step 21: Dodecanoyl-[acyl-carrier protein] + Malonyl-[acyl-carrier protein] <=> 3-Oxotetradecanoyl-[acp]. Dodecanoyl-[acyl-carrier protein] + Malonyl-[acyl-carrier protein] <=> 3-Oxotetradecanoyl-[acp] + CO2 + Acyl-carrier protein (R04726, EC 2.3.1.179). Catalysed by 3-oxoacyl-[acyl-carrier-protein] synthase II: fabF.
Step 22: 3-Oxotetradecanoyl-[acp] <=> (3R)-3-Hydroxytetradecanoyl-[acyl-carrier protein]. (3R)-3-Hydroxytetradecanoyl-[acyl-carrier protein] + NADP+ <=> 3-Oxotetradecanoyl-[acp] + NADPH + H+ (R04566, EC 1.1.1.100). Catalysed by 3-oxoacyl-[acyl-carrier protein] reductase: EsVE80_01600, EsVE80_02480, fabG.
Step 23: (3R)-3-Hydroxytetradecanoyl-[acyl-carrier protein] <=> trans-Tetradec-2-enoyl-[acp]. (3R)-3-Hydroxytetradecanoyl-[acyl-carrier protein] <=> trans-Tetradec-2-enoyl-[acp] + H2O (R04568, EC 4.2.1.59). Catalysed by 3-hydroxyacyl-[acyl-carrier-protein] dehydratase: fabZ, fabZ2.
Step 24: trans-Tetradec-2-enoyl-[acp] <=> Tetradecanoyl-[acp]. Tetradecanoyl-[acp] + NAD+ <=> trans-Tetradec-2-enoyl-[acp] + NADH + H+ (R04966, EC 1.3.1.9). Catalysed by enoyl-[acyl-carrier protein] reductase I: fabI. Alternatively: Tetradecanoyl-[acp] + NADP+ <=> trans-Tetradec-2-enoyl-[acp] + NADPH + H+ (R04967, EC 1.3.1.10). Catalysed by enoyl-[acyl-carrier protein] reductase I: fabI.
Step 25: Tetradecanoyl-[acp] + Malonyl-[acyl-carrier protein] <=> 3-Oxohexadecanoyl-[acp]. Tetradecanoyl-[acp] + Malonyl-[acyl-carrier protein] <=> 3-Oxohexadecanoyl-[acp] + CO2 + Acyl-carrier protein (R04968, EC 2.3.1.179). Catalysed by 3-oxoacyl-[acyl-carrier-protein] synthase II: fabF.
Step 26: 3-Oxohexadecanoyl-[acp] <=> (3R)-3-Hydroxypalmitoyl-[acyl-carrier protein]. (3R)-3-Hydroxypalmitoyl-[acyl-carrier protein] + NADP+ <=> 3-Oxohexadecanoyl-[acp] + NADPH + H+ (R04543, EC 1.1.1.100). Catalysed by 3-oxoacyl-[acyl-carrier protein] reductase: EsVE80_01600, EsVE80_02480, fabG.
Step 27: (3R)-3-Hydroxypalmitoyl-[acyl-carrier protein] <=> trans-Hexadec-2-enoyl-[acp]. (3R)-3-Hydroxypalmitoyl-[acyl-carrier protein] <=> trans-Hexadec-2-enoyl-[acp] + H2O (R04544, EC 4.2.1.59). Catalysed by 3-hydroxyacyl-[acyl-carrier-protein] dehydratase: fabZ, fabZ2.
Step 28: trans-Hexadec-2-enoyl-[acp] <=> Hexadecanoyl-[acp]. Hexadecanoyl-[acp] + NAD+ <=> trans-Hexadec-2-enoyl-[acp] + NADH + H+ (R04969, EC 1.3.1.9). Catalysed by enoyl-[acyl-carrier protein] reductase I: fabI. Alternatively: Hexadecanoyl-[acp] + NADP+ <=> trans-Hexadec-2-enoyl-[acp] + NADPH + H+ (R04970, EC 1.3.1.10). Catalysed by enoyl-[acyl-carrier protein] reductase I: fabI.

[Valine/isoleucine biosynthesis, pyruvate => valine / 2-oxobutanoate => isoleucine (module M00019, complete in this genome)]
Step 1: Pyruvate <=> (S)-2-Acetolactate. (S)-2-Acetolactate + CO2 <=> 2 Pyruvate (R00226, EC 2.2.1.6). Catalysed by acetolactate synthase I/II/III large subunit: ilvB (EsVE80_10250), EsVE80_13150; acetolactate synthase I/III small subunit: ilvH (EsVE80_10260).
Step 2: (S)-2-Acetolactate <=> 3-Hydroxy-3-methyl-2-oxobutanoic acid (R05071, EC 1.1.1.86). Catalysed by ketol-acid reductoisomerase: ilvC (EsVE80_10270).
Step 3: 3-Hydroxy-3-methyl-2-oxobutanoic acid => (R)-2,3-Dihydroxy-3-methylbutanoate. (R)-2,3-Dihydroxy-3-methylbutanoate + NADP+ <=> 3-Hydroxy-3-methyl-2-oxobutanoic acid + NADPH + H+ (R04440, EC 1.1.1.86). Catalysed by ketol-acid reductoisomerase: ilvC.
* Alternative to steps 2-3: (S)-2-Acetolactate => (R)-2,3-Dihydroxy-3-methylbutanoate. (R)-2,3-Dihydroxy-3-methylbutanoate + NADP+ <=> (S)-2-Acetolactate + NADPH + H+ (R04439, EC 1.1.1.86). Catalysed by ketol-acid reductoisomerase: ilvC.
Step 4: (R)-2,3-Dihydroxy-3-methylbutanoate <=> 3-Methyl-2-oxobutanoic acid. (R)-2,3-Dihydroxy-3-methylbutanoate <=> 3-Methyl-2-oxobutanoic acid + H2O (R04441, EC 4.2.1.9). Catalysed by dihydroxy-acid dehydratase: ilvD (EsVE80_10240).
Step 5: 3-Methyl-2-oxobutanoic acid <=> L-Valine. L-Valine + 2-Oxoglutarate <=> 3-Methyl-2-oxobutanoic acid + L-Glutamate (R01214, EC 2.6.1.42). Catalysed by branched-chain amino acid aminotransferase: ilvE (EsVE80_17110).
Step 6: New starting compound: 2-Oxobutanoate <=> (S)-2-Aceto-2-hydroxybutanoate. Pyruvate + 2-Oxobutanoate <=> (S)-2-Aceto-2-hydroxybutanoate + CO2 (R08648, EC 2.2.1.6). Catalysed by acetolactate synthase I/II/III large subunit: ilvB, EsVE80_13150; acetolactate synthase I/III small subunit: ilvH.
Step 7: (S)-2-Aceto-2-hydroxybutanoate <=> (R)-3-Hydroxy-3-methyl-2-oxopentanoate (R05069, EC 1.1.1.86). Catalysed by ketol-acid reductoisomerase: ilvC.
Step 8: (R)-3-Hydroxy-3-methyl-2-oxopentanoate => (R)-2,3-Dihydroxy-3-methylpentanoate. (R)-2,3-Dihydroxy-3-methylpentanoate + NADP+ <=> (R)-3-Hydroxy-3-methyl-2-oxopentanoate + NADPH + H+ (R05068, EC 1.1.1.86). Catalysed by ketol-acid reductoisomerase: ilvC.
Step 9: (R)-2,3-Dihydroxy-3-methylpentanoate <=> (S)-3-Methyl-2-oxopentanoic acid. (R)-2,3-Dihydroxy-3-methylpentanoate <=> (S)-3-Methyl-2-oxopentanoic acid + H2O (R05070, EC 4.2.1.9). Catalysed by dihydroxy-acid dehydratase: ilvD.
Step 10: (S)-3-Methyl-2-oxopentanoic acid <=> L-Isoleucine. L-Isoleucine + 2-Oxoglutarate <=> (S)-3-Methyl-2-oxopentanoic acid + L-Glutamate (R02199, EC 2.6.1.42). Catalysed by branched-chain amino acid aminotransferase: ilvE.

[De novo purine biosynthesis, PRPP + glutamine => IMP (module M00048, complete in this genome)]
Step 1: 5-Phospho-alpha-D-ribose 1-diphosphate + L-Glutamine <=> 5-Phosphoribosylamine. 5-Phosphoribosylamine + Diphosphate + L-Glutamate <=> L-Glutamine + 5-Phospho-alpha-D-ribose 1-diphosphate + H2O (R01072, EC 2.4.2.14). Catalysed by amidophosphoribosyltransferase: purF (EsVE80_15150).
Step 2: 5-Phosphoribosylamine <=> 5'-Phosphoribosylglycinamide. ATP + 5-Phosphoribosylamine + Glycine <=> ADP + Orthophosphate + 5'-Phosphoribosylglycinamide (R04144, EC 6.3.4.13). Catalysed by phosphoribosylamine---glycine ligase: purD (EsVE80_15110).
Step 3: 5'-Phosphoribosylglycinamide <=> 5'-Phosphoribosyl-N-formylglycinamide. 10-Formyltetrahydrofolate + 5'-Phosphoribosylglycinamide <=> Tetrahydrofolate + 5'-Phosphoribosyl-N-formylglycinamide (R04325, EC 2.1.2.2). Catalysed by phosphoribosylglycinamide formyltransferase 1: purN (EsVE80_15130).
Step 4: 5'-Phosphoribosyl-N-formylglycinamide <=> 2-(Formamido)-N1-(5'-phosphoribosyl)acetamidine. ATP + 5'-Phosphoribosyl-N-formylglycinamide + L-Glutamine + H2O <=> ADP + Orthophosphate + 2-(Formamido)-N1-(5'-phosphoribosyl)acetamidine + L-Glutamate (R04463, EC 6.3.5.3). Catalysed by phosphoribosylformylglycinamidine synthase subunit PurS: purS (EsVE80_15180); phosphoribosylformylglycinamidine synthase subunit PurQ / glutaminase: purQ (EsVE80_15170); phosphoribosylformylglycinamidine synthase subunit PurL: purL (EsVE80_15160).
Step 5: 2-(Formamido)-N1-(5'-phosphoribosyl)acetamidine <=> Aminoimidazole ribotide. ATP + 2-(Formamido)-N1-(5'-phosphoribosyl)acetamidine <=> ADP + Orthophosphate + Aminoimidazole ribotide (R04208, EC 6.3.3.1). Catalysed by phosphoribosylformylglycinamidine cyclo-ligase: purM (EsVE80_15140).
Step 6: Aminoimidazole ribotide <=> 5-Carboxyamino-1-(5-phospho-D-ribosyl)imidazole. ATP + Aminoimidazole ribotide + HCO3- <=> ADP + Orthophosphate + 5-Carboxyamino-1-(5-phospho-D-ribosyl)imidazole (R07404, EC 6.3.4.18). Catalysed by 5-(carboxyamino)imidazole ribonucleotide synthase: purK (EsVE80_15220).
Step 7: 5-Carboxyamino-1-(5-phospho-D-ribosyl)imidazole <=> 1-(5-Phospho-D-ribosyl)-5-amino-4-imidazolecarboxylate (R07405, EC 5.4.99.18). Catalysed by 5-(carboxyamino)imidazole ribonucleotide mutase: purE (EsVE80_15230).
Step 8: 1-(5-Phospho-D-ribosyl)-5-amino-4-imidazolecarboxylate <=> 1-(5'-Phosphoribosyl)-5-amino-4-(N-succinocarboxamide)-imidazole. ATP + 1-(5-Phospho-D-ribosyl)-5-amino-4-imidazolecarboxylate + L-Aspartate <=> ADP + Orthophosphate + 1-(5'-Phosphoribosyl)-5-amino-4-(N-succinocarboxamide)-imidazole (R04591, EC 6.3.2.6). Catalysed by phosphoribosylaminoimidazole-succinocarboxamide synthase: purC (EsVE80_15190).
Step 9: 1-(5'-Phosphoribosyl)-5-amino-4-(N-succinocarboxamide)-imidazole <=> 1-(5'-Phosphoribosyl)-5-amino-4-imidazolecarboxamide. 1-(5'-Phosphoribosyl)-5-amino-4-(N-succinocarboxamide)-imidazole <=> Fumarate + 1-(5'-Phosphoribosyl)-5-amino-4-imidazolecarboxamide (R04559, EC 4.3.2.2). Catalysed by adenylosuccinate lyase: purB (EsVE80_15210).
Step 10: 1-(5'-Phosphoribosyl)-5-amino-4-imidazolecarboxamide <=> 1-(5'-Phosphoribosyl)-5-formamido-4-imidazolecarboxamide. 10-Formyltetrahydrofolate + 1-(5'-Phosphoribosyl)-5-amino-4-imidazolecarboxamide <=> Tetrahydrofolate + 1-(5'-Phosphoribosyl)-5-formamido-4-imidazolecarboxamide (R04560, EC 2.1.2.3). Catalysed by phosphoribosylaminoimidazolecarboxamide formyltransferase / IMP cyclohydrolase: purH (EsVE80_15120).
Step 11: 1-(5'-Phosphoribosyl)-5-formamido-4-imidazolecarboxamide <=> IMP. IMP + H2O <=> 1-(5'-Phosphoribosyl)-5-formamido-4-imidazolecarboxamide (R01127, EC 3.5.4.10). Catalysed by phosphoribosylaminoimidazolecarboxamide formyltransferase / IMP cyclohydrolase: purH.

[Glycolysis (Embden-Meyerhof pathway), glucose => pyruvate (module M00001, complete in this genome)]
Step 1: alpha-D-Glucose <=> alpha-D-Glucose 6-phosphate. ATP + alpha-D-Glucose <=> ADP + alpha-D-Glucose 6-phosphate (R01786, EC 2.7.1.2). Catalysed by glucokinase: glcK_1 (EsVE80_08170), glcK_2 (EsVE80_10470).
Step 2: alpha-D-Glucose 6-phosphate <=> D-Fructose 6-phosphate (R13199, EC 5.3.1.9). Catalysed by glucose-6-phosphate isomerase: pgi (EsVE80_16170).
Step 3: D-Fructose 6-phosphate <=> D-Fructose 1,6-bisphosphate. ATP + D-Fructose 6-phosphate <=> ADP + D-Fructose 1,6-bisphosphate (R00756, EC 2.7.1.11). Catalysed by 6-phosphofructokinase 1: pfkA (EsVE80_15950).
Step 4: D-Fructose 1,6-bisphosphate <=> Glycerone phosphate + D-Glyceraldehyde 3-phosphate (R01068, EC 4.1.2.13). Catalysed by fructose-bisphosphate aldolase, class II: fba (EsVE80_06340).
Step 5: Glycerone phosphate <=> D-Glyceraldehyde 3-phosphate. D-Glyceraldehyde 3-phosphate <=> Glycerone phosphate (R01015, EC 5.3.1.1). Catalysed by triosephosphate isomerase (TIM): tpiA (EsVE80_17230).
Step 6: D-Glyceraldehyde 3-phosphate <=> 3-Phospho-D-glyceroyl phosphate. D-Glyceraldehyde 3-phosphate + Orthophosphate + NAD+ <=> 3-Phospho-D-glyceroyl phosphate + NADH + H+ (R01061, EC 1.2.1.12). Catalysed by glyceraldehyde 3-phosphate dehydrogenase (phosphorylating): gap (EsVE80_17250).
Step 7: 3-Phospho-D-glyceroyl phosphate <=> 3-Phospho-D-glycerate. ATP + 3-Phospho-D-glycerate <=> ADP + 3-Phospho-D-glyceroyl phosphate (R01512, EC 2.7.2.3). Catalysed by phosphoglycerate kinase: pgk (EsVE80_17240).
Step 8: 3-Phospho-D-glycerate <=> 2-Phospho-D-glycerate. 2-Phospho-D-glycerate <=> 3-Phospho-D-glycerate (R01518, EC 5.4.2.11). Catalysed by 2,3-bisphosphoglycerate-dependent phosphoglycerate mutase: gpmA3 (EsVE80_11710), gpmA (EsVE80_23230).
Step 9: 2-Phospho-D-glycerate <=> Phosphoenolpyruvate. 2-Phospho-D-glycerate <=> Phosphoenolpyruvate + H2O (R00658, EC 4.2.1.11). Catalysed by enolase 1/2/3: eno2 (EsVE80_03260), eno (EsVE80_17220).
Step 10: Phosphoenolpyruvate <=> Pyruvate. ATP + Pyruvate <=> ADP + Phosphoenolpyruvate (R00200, EC 2.7.1.40). Catalysed by pyruvate kinase: pyk (EsVE80_15940).

[Deoxyribonucleotide biosynthesis, ADP/GDP/CDP/UDP => dATP/dGTP/dCTP/dUTP (module M00053, complete in this genome)]
Step 1: ADP <=> dADP. dADP + Thioredoxin disulfide + H2O <=> Thioredoxin + ADP (R02017, EC 1.17.4.1). Catalysed by ribonucleoside-diphosphate reductase alpha chain: nrdE (EsVE80_18980); ribonucleoside-diphosphate reductase beta chain: nrdF (EsVE80_18990).
Step 2: dADP <=> dATP. ATP + dADP <=> ADP + dATP (R01137, EC 2.7.4.6). Catalysed by nucleoside-diphosphate kinase: ndk (EsVE80_08920).
Step 3: New starting compound: GDP <=> dGDP. dGDP + Thioredoxin disulfide + H2O <=> GDP + Thioredoxin (R02019, EC 1.17.4.1). Catalysed by ribonucleoside-diphosphate reductase alpha chain: nrdE; ribonucleoside-diphosphate reductase beta chain: nrdF.
Step 4: dGDP <=> dGTP. ATP + dGDP <=> ADP + dGTP (R01857, EC 2.7.4.6). Catalysed by nucleoside-diphosphate kinase: ndk.
Step 5: New starting compound: CDP <=> dCDP. dCDP + Thioredoxin disulfide + H2O <=> Thioredoxin + CDP (R02024, EC 1.17.4.1). Catalysed by ribonucleoside-diphosphate reductase alpha chain: nrdE; ribonucleoside-diphosphate reductase beta chain: nrdF.
Step 6: dCDP <=> dCTP. ATP + dCDP <=> ADP + dCTP (R02326, EC 2.7.4.6). Catalysed by nucleoside-diphosphate kinase: ndk.
Step 7: New starting compound: UDP <=> dUDP. dUDP + Thioredoxin disulfide + H2O <=> Thioredoxin + UDP (R02018, EC 1.17.4.1). Catalysed by ribonucleoside-diphosphate reductase alpha chain: nrdE; ribonucleoside-diphosphate reductase beta chain: nrdF.
Step 8: dUDP <=> dUTP. ATP + dUDP <=> ADP + dUTP (R02331, EC 2.7.4.6). Catalysed by nucleoside-diphosphate kinase: ndk.

[Gluconeogenesis, oxaloacetate => fructose-6P (module M00003, complete in this genome)]
Step 1: Oxaloacetate <=> Phosphoenolpyruvate. ATP + Oxaloacetate <=> ADP + Phosphoenolpyruvate + CO2 (R00341, EC 4.1.1.49). Catalysed by phosphoenolpyruvate carboxykinase (ATP): EsVE80_03450.
Step 2: Phosphoenolpyruvate <=> 2-Phospho-D-glycerate. Reaction R00658 (eno2, eno), as in step 9 of module M00001.
Step 3: 2-Phospho-D-glycerate <=> 3-Phospho-D-glycerate. Reaction R01518 (gpmA3, gpmA), as in step 8 of module M00001.
Step 4: 3-Phospho-D-glycerate <=> 3-Phospho-D-glyceroyl phosphate. Reaction R01512 (pgk), as in step 7 of module M00001.
Step 5: 3-Phospho-D-glyceroyl phosphate <=> D-Glyceraldehyde 3-phosphate. Reaction R01061 (gap), as in step 6 of module M00001.
Step 6: D-Glyceraldehyde 3-phosphate <=> Glycerone phosphate. Reaction R01015 (tpiA), as in step 5 of module M00001.
Step 7: Glycerone phosphate + D-Glyceraldehyde 3-phosphate <=> D-Fructose 1,6-bisphosphate. Reaction R01068 (fba), as in step 4 of module M00001.
Step 8: D-Fructose 1,6-bisphosphate <=> D-Fructose 6-phosphate. D-Fructose 1,6-bisphosphate + H2O <=> D-Fructose 6-phosphate + Orthophosphate (R00762, EC 3.1.3.11). Catalysed by fructose-1,6-bisphosphatase III: fbp (EsVE80_04110).

[UDP-MurNAc biosynthesis, Fru-6P => UDP-MurNAc (module M00995, complete in this genome)]
Step 1: D-Fructose 6-phosphate <=> D-Glucosamine 6-phosphate. L-Glutamine + D-Fructose 6-phosphate <=> L-Glutamate + D-Glucosamine 6-phosphate (R00768, EC 2.6.1.16). Catalysed by glutamine---fructose-6-phosphate transaminase (isomerizing): glmS (EsVE80_13410).
Step 2: D-Glucosamine 6-phosphate <=> alpha-D-Glucosamine 1-phosphate. alpha-D-Glucosamine 1-phosphate <=> D-Glucosamine 6-phosphate (R02060, EC 5.4.2.10). Catalysed by phosphoglucosamine mutase: glmM (EsVE80_13430).
Step 3: alpha-D-Glucosamine 1-phosphate <=> N-Acetyl-alpha-D-glucosamine 1-phosphate. Acetyl-CoA + alpha-D-Glucosamine 1-phosphate <=> CoA + N-Acetyl-alpha-D-glucosamine 1-phosphate (R05332, EC 2.3.1.157). Catalysed by bifunctional UDP-N-acetylglucosamine pyrophosphorylase / glucosamine-1-phosphate N-acetyltransferase: glmU (EsVE80_02180).
Step 4: N-Acetyl-alpha-D-glucosamine 1-phosphate <=> UDP-N-acetyl-alpha-D-glucosamine. UTP + N-Acetyl-alpha-D-glucosamine 1-phosphate <=> Diphosphate + UDP-N-acetyl-alpha-D-glucosamine (R00416, EC 2.7.7.23). Catalysed by bifunctional UDP-N-acetylglucosamine pyrophosphorylase / glucosamine-1-phosphate N-acetyltransferase: glmU.
Step 5: UDP-N-acetyl-alpha-D-glucosamine <=> UDP-N-acetyl-3-(1-carboxyvinyl)-D-glucosamine. Phosphoenolpyruvate + UDP-N-acetyl-alpha-D-glucosamine <=> UDP-N-acetyl-3-(1-carboxyvinyl)-D-glucosamine + Orthophosphate (R00660, EC 2.5.1.7). Catalysed by UDP-N-acetylglucosamine 1-carboxyvinyltransferase: murA1 (EsVE80_06490), murA (EsVE80_16910).
Step 6: UDP-N-acetyl-3-(1-carboxyvinyl)-D-glucosamine <=> UDP-N-acetylmuramate. UDP-N-acetylmuramate + NAD+ <=> UDP-N-acetyl-3-(1-carboxyvinyl)-D-glucosamine + NADH + H+ (R03191, EC 1.3.1.98). Catalysed by UDP-N-acetylmuramate dehydrogenase: murB (EsVE80_18510). Alternatively: UDP-N-acetylmuramate + NADP+ <=> UDP-N-acetyl-3-(1-carboxyvinyl)-D-glucosamine + NADPH + H+ (R03192, EC 1.3.1.98). Catalysed by UDP-N-acetylmuramate dehydrogenase: murB.

[Threonine biosynthesis, aspartate => homoserine => threonine (module M00018, complete in this genome)]
Step 1: L-Aspartate <=> 4-Phospho-L-aspartate. ATP + L-Aspartate <=> ADP + 4-Phospho-L-aspartate (R00480, EC 2.7.2.4). Catalysed by aspartate kinase: EsVE80_06010.
Step 2: 4-Phospho-L-aspartate <=> L-Aspartate 4-semialdehyde. L-Aspartate 4-semialdehyde + Orthophosphate + NADP+ <=> 4-Phospho-L-aspartate + NADPH + H+ (R02291, EC 1.2.1.11). Catalysed by aspartate-semialdehyde dehydrogenase: asd (EsVE80_05440).
Step 3: L-Aspartate 4-semialdehyde <=> L-Homoserine. L-Homoserine + NAD+ <=> L-Aspartate 4-semialdehyde + NADH + H+ (R01773, EC 1.1.1.3). Catalysed by homoserine dehydrogenase: hom (EsVE80_09070). Alternatively: L-Homoserine + NADP+ <=> L-Aspartate 4-semialdehyde + NADPH + H+ (R01775, EC 1.1.1.3). Catalysed by homoserine dehydrogenase: hom.
Step 4: L-Homoserine <=> O-Phospho-L-homoserine. ATP + L-Homoserine <=> ADP + O-Phospho-L-homoserine (R01771, EC 2.7.1.39). Catalysed by homoserine kinase: thrB (EsVE80_09090).
Step 5: O-Phospho-L-homoserine <=> L-Threonine. O-Phospho-L-homoserine + H2O <=> L-Threonine + Orthophosphate (R01466, EC 4.2.3.1). Catalysed by threonine synthase: thrC (EsVE80_09080).

[Pyrimidine deoxyribonucleotide biosynthesis, UDP => dTTP (module M00938, complete in this genome)]
Step 1: UDP <=> dUDP. Reaction R02018 (nrdE, nrdF), as in step 7 of module M00053.
Step 2: dUDP <=> dUTP. Reaction R02331 (ndk), as in step 8 of module M00053.
Step 3: dUTP <=> dUMP. dUTP + H2O <=> dUMP + Diphosphate (R02100, EC 3.6.1.23). Catalysed by dUTP diphosphatase: dut_1 (EsVE80_01440), dut_2 (EsVE80_21910).
Step 4: dUMP <=> dTMP. dUMP + 5,10-Methylenetetrahydrofolate <=> Dihydrofolate + dTMP (R02101, EC 2.1.1.45). Catalysed by thymidylate synthase: thyB (EsVE80_09870).
Step 5: dTMP <=> dTDP. ATP + dTMP <=> ADP + dTDP (R02094, EC 2.7.4.9). Catalysed by dTMP kinase: tmk (EsVE80_07670).
Step 6: dTDP <=> dTTP. ATP + dTDP <=> ADP + dTTP (R02093, EC 2.7.4.6). Catalysed by nucleoside-diphosphate kinase: ndk.

[Guanine ribonucleotide biosynthesis, IMP => GDP,GTP (module M00050, complete in this genome)]
Step 1: IMP <=> Xanthosine 5'-phosphate. IMP + NAD+ + H2O <=> Xanthosine 5'-phosphate + NADH + H+ (R01130, EC 1.1.1.205). Catalysed by IMP dehydrogenase: guaB (EsVE80_25700).
Step 2: Xanthosine 5'-phosphate <=> GMP. ATP + Xanthosine 5'-phosphate + Ammonia <=> AMP + Diphosphate + GMP (R01230, EC 6.3.5.2). Catalysed by GMP synthase (glutamine-hydrolysing): guaA2 (EsVE80_23480). Alternatively: ATP + Xanthosine 5'-phosphate + L-Glutamine + H2O <=> AMP + Diphosphate + GMP + L-Glutamate (R01231, EC 6.3.5.2). Catalysed by GMP synthase (glutamine-hydrolysing): guaA2.
Step 3: GMP <=> GDP. ATP + GMP <=> ADP + GDP (R00332, EC 2.7.4.8). Catalysed by guanylate kinase: gmk (EsVE80_02280).
Step 4: GDP <=> GTP. ATP + GDP <=> ADP + GTP (R00330, EC 2.7.4.6). Catalysed by nucleoside-diphosphate kinase: ndk.

[Pyrimidine ribonucleotide biosynthesis, UMP => UDP/UTP,CDP/CTP (module M00052, complete in this genome)]
Step 1: UMP <=> UDP. ATP + UMP <=> ADP + UDP (R00158, EC 2.7.4.22). Catalysed by uridylate kinase: pyrH (EsVE80_10670).
Step 2: UDP <=> UTP. ATP + UDP <=> ADP + UTP (R00156, EC 2.7.4.6). Catalysed by nucleoside-diphosphate kinase: ndk.
Step 3: UTP <=> CTP. ATP + UTP + Ammonia <=> ADP + Orthophosphate + CTP (R00571, EC 6.3.4.2). Catalysed by CTP synthase: pyrG (EsVE80_06330). Alternatively: ATP + UTP + L-Glutamine + H2O <=> ADP + Orthophosphate + CTP + L-Glutamate (R00573, EC 6.3.4.2). Catalysed by CTP synthase: pyrG.
Step 4: CTP <=> CDP. ATP + CDP <=> ADP + CTP (R00570, EC 2.7.4.6). Catalysed by nucleoside-diphosphate kinase: ndk.

[Pentose phosphate pathway, oxidative phase, glucose-6P => ribulose-5P (module M00006, complete in this genome)]
Step 1: beta-D-Glucose 6-phosphate <=> D-Glucono-1,5-lactone 6-phosphate. beta-D-Glucose 6-phosphate + NADP+ <=> D-Glucono-1,5-lactone 6-phosphate + NADPH + H+ (R02736, EC 1.1.1.363, 1.1.1.49). Catalysed by glucose-6-phosphate 1-dehydrogenase: zwf (EsVE80_08460). Alternatively: beta-D-Glucose 6-phosphate + NAD+ <=> D-Glucono-1,5-lactone 6-phosphate + NADH + H+ (R10907, EC 1.1.1.363). Catalysed by glucose-6-phosphate 1-dehydrogenase: zwf.
Step 2: D-Glucono-1,5-lactone 6-phosphate <=> 6-Phospho-D-gluconate. D-Glucono-1,5-lactone 6-phosphate + H2O <=> 6-Phospho-D-gluconate (R02035, EC 3.1.1.31). Catalysed by 6-phosphogluconolactonase: EsVE80_04070.
Step 3: 6-Phospho-D-gluconate <=> D-Ribulose 5-phosphate. 6-Phospho-D-gluconate + NADP+ <=> D-Ribulose 5-phosphate + CO2 + NADPH + H+ (R01528, EC 1.1.1.44). Catalysed by 6-phosphogluconate dehydrogenase: gnd (EsVE80_15910). Alternatively: 6-Phospho-D-gluconate + NAD+ <=> D-Ribulose 5-phosphate + CO2 + NADH + H+ (R10221, EC 1.1.1.343). Catalysed by 6-phosphogluconate dehydrogenase: gnd.

[Adenine ribonucleotide biosynthesis, IMP => ADP,ATP (module M00049, complete in this genome)]
Step 1: IMP <=> N6-(1,2-Dicarboxyethyl)-AMP. GTP + IMP + L-Aspartate <=> GDP + Orthophosphate + N6-(1,2-Dicarboxyethyl)-AMP (R01135, EC 6.3.4.4). Catalysed by adenylosuccinate synthase: purA (EsVE80_00810).
Step 2: N6-(1,2-Dicarboxyethyl)-AMP <=> AMP. N6-(1,2-Dicarboxyethyl)-AMP <=> Fumarate + AMP (R01083, EC 4.3.2.2). Catalysed by adenylosuccinate lyase: purB.
Step 3: AMP <=> ADP. ATP + AMP <=> 2 ADP (R00127, EC 2.7.4.3). Catalysed by adenylate kinase: adk (EsVE80_22860).
